# Microbial metabolism in diverse environments - Metapseudomonas lalkuanensis (part 2 of 3)
KEGG pathway plal01120
Organism: Metapseudomonas lalkuanensis (Prokaryotes > Bacteria > other Gammaproteobacteria > Metapseudomonas)
Projected from a reference pathway through KEGG orthologs, so not all of it need apply to this organism.

[Formaldehyde assimilation, serine pathway (module M00346, partly present)]
6. Phosphoenolpyruvate <=> Oxaloacetate. Reaction R00345 (FXN65_22125), as in step 3 of module M00173.
7. Oxaloacetate <=> (S)-Malate. Reaction R00342 (FXN65_11055), as in step 8 of module M00982.
8. (S)-Malate <=> L-Malyl-CoA. Reaction R01256. No gene is listed for this step.
9. L-Malyl-CoA <=> Glyoxylate. Reaction R00473. No gene is listed for this step.
10. Glyoxylate <=> Glycine. Reaction R00588. No gene is listed for this step.

[Ectoine biosynthesis, aspartate => ectoine (module M00033, partly present)]
1. L-Aspartate <=> 4-Phospho-L-aspartate. ATP + L-Aspartate <=> ADP + 4-Phospho-L-aspartate (R00480, EC 2.7.2.4). Catalysed by aspartate kinase: FXN65_20650.
2. 4-Phospho-L-aspartate <=> L-Aspartate 4-semialdehyde. L-Aspartate 4-semialdehyde + Orthophosphate + NADP+ <=> 4-Phospho-L-aspartate + NADPH + H+ (R02291, EC 1.2.1.11). Catalysed by aspartate-semialdehyde dehydrogenase: asd (FXN65_09315).
3. L-Aspartate 4-semialdehyde <=> L-2,4-Diaminobutanoate. Reaction R06977 (FXN65_12690, FXN65_00130), as in step 3 of module M00919.
4. L-2,4-Diaminobutanoate <=> N(gamma)-Acetyldiaminobutyrate. Reaction R06978. No gene is listed for this step.
5. N(gamma)-Acetyldiaminobutyrate <=> Ectoine. Reaction R06979. No gene is listed for this step.

[Further reactions]
- Acetyl-CoA <=> Malonyl-CoA. ATP + Acetyl-CoA + HCO3- <=> ADP + Orthophosphate + Malonyl-CoA (R00742, EC 6.4.1.2). Catalysed by acetyl-CoA carboxylase, biotin carboxylase subunit: accC (FXN65_24955); acetyl-CoA carboxylase carboxyl transferase subunit alpha: accA (FXN65_21865); acetyl-CoA carboxylase carboxyl transferase subunit beta: FXN65_09345; acetyl-CoA carboxylase biotin carboxyl carrier protein: FXN65_24950.
- 3-Hydroxypropionyl-CoA <=> Propenoyl-CoA. 3-Hydroxypropionyl-CoA <=> Propenoyl-CoA + H2O (R03045, EC 4.2.1.17). Catalysed by enoyl-CoA hydratase: FXN65_11715, FXN65_11840, FXN65_16310; 3-hydroxyacyl-CoA dehydrogenase / enoyl-CoA hydratase / 3-hydroxybutyryl-CoA epimerase: FXN65_17080; 3-hydroxyacyl-CoA dehydrogenase / enoyl-CoA hydratase / 3-hydroxybutyryl-CoA epimerase / enoyl-CoA isomerase: fadB.
- Propenoyl-CoA <=> Propanoyl-CoA. Propanoyl-CoA + NADP+ <=> Propenoyl-CoA + NADPH + H+ (R00919, EC 1.3.1.-). Catalysed by acrylyl-CoA reductase (NADPH): FXN65_12645, FXN65_13340.
- 3-Methylfumaryl-CoA <=> (3S)-Citramalyl-CoA. 3-Methylfumaryl-CoA + H2O <=> (3S)-Citramalyl-CoA (R09282, EC 4.2.1.153). Catalysed by 3-methylfumaryl-CoA hydratase: FXN65_13735.
- Homoisocitrate <=> 2-Oxoadipate. Homoisocitrate + NAD+ <=> 2-Oxoadipate + CO2 + NADH + H+ (R01934, EC 1.1.1.87). Catalysed by homoisocitrate dehydrogenase: FXN65_23330.
- (R)-3-Hydroxybutanoyl-CoA <=> Crotonoyl-CoA. (R)-3-Hydroxybutanoyl-CoA <=> Crotonoyl-CoA + H2O (R03027, EC 4.2.1.55). Catalysed by 3-hydroxybutyryl-CoA dehydratase: FXN65_20520.
- Oxaloacetate + Acetyl-CoA <=> Citrate. Citrate + CoA <=> Acetyl-CoA + H2O + Oxaloacetate (R00351, EC 2.3.3.1, 2.3.3.5). Catalysed by citrate synthase: gltA (FXN65_10050); 2-methylcitrate synthase: prpC.
- Isocitrate <=> Oxalosuccinate. Isocitrate + NADP+ <=> Oxalosuccinate + NADPH + H+ (R01899, EC 1.1.1.42). Catalysed by isocitrate dehydrogenase: FXN65_15630, FXN65_15635.
- Oxalosuccinate <=> 2-Oxoglutarate. Oxalosuccinate <=> 2-Oxoglutarate + CO2 (R00268, EC 1.1.1.42). Catalysed by isocitrate dehydrogenase: FXN65_15630, FXN65_15635.
- 2-Oxoglutarate <=> L-Glutamate. L-Glutamate + NADP+ + H2O <=> 2-Oxoglutarate + Ammonia + NADPH + H+ (R00248, EC 1.4.1.13, 1.4.1.4). Catalysed by glutamate dehydrogenase (NADP+): FXN65_04160; glutamate synthase (NADPH) large chain: gltB (FXN65_25775); glutamate synthase (NADPH) small chain: FXN65_25770.
- L-Lysine <=> D-Lysine (R00460, EC 5.1.1.10). Catalysed by amino-acid racemase: FXN65_25725.
- Delta1-Piperideine-2-carboxylate <=> L-Pipecolate. L-Pipecolate + NADP+ <=> Delta1-Piperideine-2-carboxylate + NADPH + H+ (R02203, EC 1.5.1.21). Catalysed by delta1-piperideine-2-carboxylate reductase: FXN65_03325.
- L-Pipecolate <=> (S)-2,3,4,5-Tetrahydropyridine-2-carboxylate. (S)-2,3,4,5-Tetrahydropyridine-2-carboxylate <=> L-Pipecolate (R08414). Catalysed by L-pipecolate oxidase: FXN65_25210.
- L-2-Aminoadipate 6-semialdehyde <=> L-2-Aminoadipate (R13037). Catalysed by L-aminoadipate-semialdehyde dehydrogenase: FXN65_25215.
- trans-Cinnamate <=> cis-3-(3-Carboxyethenyl)-3,5-cyclohexadiene-1,2-diol. trans-Cinnamate + Oxygen + NADH + H+ <=> cis-3-(3-Carboxyethenyl)-3,5-cyclohexadiene-1,2-diol + NAD+ (R06783, EC 1.14.12.19). Catalysed by 3-phenylpropionate/trans-cinnamate dioxygenase ferredoxin component: FXN65_16135.
- 4-Methylbenzyl alcohol <=> p-Tolualdehyde. 4-Methylbenzyl alcohol + NAD+ <=> p-Tolualdehyde + NADH + H+ (R05282, EC 1.1.1.90). Catalysed by aryl-alcohol dehydrogenase: FXN65_13575.
- 2-Methylbenzyl alcohol <=> 2-Methylbenzaldehyde. 2-Methylbenzyl alcohol + NAD+ <=> 2-Methylbenzaldehyde + NADH + H+ (R05348, EC 1.1.1.90). Catalysed by aryl-alcohol dehydrogenase: FXN65_13575.
- 3-Methylbenzyl alcohol <=> 3-Methylbenzaldehyde. 3-Methylbenzyl alcohol + NAD+ <=> 3-Methylbenzaldehyde + NADH + H+ (R05347, EC 1.1.1.90). Catalysed by aryl-alcohol dehydrogenase: FXN65_13575.
- Acetate <=> Acetyl-CoA. ATP + Acetate + CoA <=> AMP + Diphosphate + Acetyl-CoA (R00235, EC 6.2.1.1). Catalysed by acetyl-CoA synthetase: FXN65_11725, FXN65_11820, FXN65_13660, acsA (FXN65_13985), acs (FXN65_20725), acs (FXN65_23660).
- 10-Formyltetrahydrofolate <=> 5,10-Methenyltetrahydrofolate. 5,10-Methenyltetrahydrofolate + H2O <=> 10-Formyltetrahydrofolate + H+ (R01655, EC 3.5.4.9). Catalysed by methylenetetrahydrofolate dehydrogenase (NADP+) / methenyltetrahydrofolate cyclohydrolase: folD (FXN65_18055).
- 5,10-Methenyltetrahydrofolate <=> 5,10-Methylenetetrahydrofolate. 5,10-Methylenetetrahydrofolate + NADP+ <=> 5,10-Methenyltetrahydrofolate + NADPH (R01220, EC 1.5.1.5). Catalysed by methylenetetrahydrofolate dehydrogenase (NADP+) / methenyltetrahydrofolate cyclohydrolase: folD.
- 5,10-Methylenetetrahydrofolate <=> 5-Methyltetrahydrofolate. 5-Methyltetrahydrofolate + NAD+ <=> 5,10-Methylenetetrahydrofolate + NADH + H+ (R07168, EC 1.5.1.54). Catalysed by methylenetetrahydrofolate reductase (NADH): metF (FXN65_01715).
- 5-Aminopentanal <=> 5-Aminopentanoate. 5-Aminopentanal + NAD+ + H2O <=> 5-Aminopentanoate + NADH + H+ (R12215, EC 1.2.1.19). Catalysed by aminobutyraldehyde dehydrogenase: FXN65_10355, FXN65_22250, FXN65_22275.
- E-Phenylitaconyl-CoA <=> (2S)-[(R)-Hydroxy(phenyl)methyl]succinyl-CoA. E-Phenylitaconyl-CoA + H2O <=> (2S)-[(R)-Hydroxy(phenyl)methyl]succinyl-CoA (R05599, EC 4.2.1.180). Catalysed by (E)-benzylidenesuccinyl-CoA hydratase: FXN65_14895.
- (2R)-3-Sulfolactate <=> 3-Sulfopyruvate. (2R)-3-Sulfolactate + NAD+ <=> 3-Sulfopyruvate + NADH + H+ (R07136, EC 1.1.1.37). Catalysed by malate dehydrogenase: FXN65_11055.
- D-Galactonate <=> 2-Dehydro-3-deoxy-D-galactonate. D-Galactonate <=> 2-Dehydro-3-deoxy-D-galactonate + H2O (R03033, EC 4.2.1.6). Catalysed by galactonate dehydratase: FXN65_20150.
- 5-Carboxymethyl-2-hydroxymuconate <=> 5-Carboxy-2-oxohept-3-enedioate (R04379, EC 5.3.3.10). Catalysed by 5-carboxymethyl-2-hydroxymuconate isomerase: FXN65_11340.
- D-Fructose 6-phosphate <=> D-Fructose 1,6-bisphosphate. ATP + D-Fructose 6-phosphate <=> ADP + D-Fructose 1,6-bisphosphate (R00756, EC 2.7.1.11). Catalysed by 6-phosphofructokinase 2: FXN65_13940.
- Oxaloacetate <=> Phosphoenolpyruvate. ATP + Oxaloacetate <=> ADP + Phosphoenolpyruvate + CO2 (R00341, EC 4.1.1.49). Catalysed by phosphoenolpyruvate carboxykinase (ATP): FXN65_26570.
- (S)-Malate <=> Pyruvate + CO2. (S)-Malate + NADP+ <=> Pyruvate + CO2 + NADPH + H+ (R00216, EC 1.1.1.40). Catalysed by malate dehydrogenase (oxaloacetate-decarboxylating)(NADP+): FXN65_25825.
- 3-(Methylthio)propanoyl-CoA <=> 3-(Methylthio)acryloyl-CoA. 3-(Methylthio)propanoyl-CoA + Acceptor <=> 3-(Methylthio)acryloyl-CoA + Reduced acceptor (R11130, EC 1.3.99.41). Catalysed by 3-(methylsulfanyl)propanoyl-CoA dehydrogenase: FXN65_02305, FXN65_02315, FXN65_02320, FXN65_19515, FXN65_26545.
- Benzyl alcohol <=> Benzaldehyde. Benzyl alcohol + NAD+ <=> Benzaldehyde + NADH + H+ (R01763, EC 1.1.1.90). Catalysed by aryl-alcohol dehydrogenase: FXN65_13575.
- Thiosulfate <=> Sulfate. Thiosulfate + 5 H2O + 8 Ferricytochrome c <=> 2 Sulfate + 8 Ferrocytochrome c + 10 H+ (R10151). Catalysed by sulfur-oxidizing protein SoxY: FXN65_12395.
- Nitric oxide <=> Nitrous oxide. 2 Nitric oxide + 2 Ferrocytochrome c + 2 H+ <=> Nitrous oxide + 2 Ferricytochrome c + H2O (R00294, EC 1.7.2.5). Catalysed by nitric oxide reductase subunit B: FXN65_17340.
- Acetaldehyde <=> Acetate. Acetaldehyde + NAD+ + H2O <=> Acetate + NADH + H+ (R00710, EC 1.2.1.3). Catalysed by aldehyde dehydrogenase (NAD+): FXN65_15160, FXN65_15935, FXN65_20385.
- Acetate <=> Acetyl-CoA. ATP + Acetate + CoA <=> ADP + Acetyl-CoA + Orthophosphate (R00229, EC 6.2.1.13). Catalysed by acetate---CoA ligase (ADP-forming): FXN65_08185.
- Acetaldehyde <=> Acetate. Acetaldehyde + NADP+ + H2O <=> Acetate + NADPH + H+ (R00711, EC 1.2.1.-). Catalysed by aldehyde dehydrogenase: FXN65_03505, FXN65_12420.
- Glycolate <=> Glyoxylate. Glycolate + NADP+ <=> Glyoxylate + NADPH + H+ (R00465, EC 1.1.1.79). Catalysed by glyoxylate/hydroxypyruvate reductase: FXN65_20305.
- Glycolate <=> Glyoxylate. Glycolate + NAD+ <=> Glyoxylate + NADH + H+ (R00717, EC 1.1.1.29). Catalysed by glycerate dehydrogenase: FXN65_23080.
- Succinate <=> Succinyl-CoA. Succinyl-CoA + Acetate <=> Acetyl-CoA + Succinate (R10343, EC 2.8.3.18). Catalysed by succinyl-CoA:acetate CoA-transferase: FXN65_00640.
- Fumarate + Acetoacetate <=> 4-Fumarylacetoacetate. Acetoacetate + Fumarate <=> 4-Fumarylacetoacetate + H2O (R01364, EC 3.7.1.2). Catalysed by fumarylacetoacetase: fahA (FXN65_19910).
- (S)-Malate <=> Glyoxylate. (S)-Malate + CoA <=> Acetyl-CoA + H2O + Glyoxylate (R00472, EC 2.3.3.9). Catalysed by malate synthase: FXN65_02235.
- Pyruvate <=> Phosphoenolpyruvate. ATP + Pyruvate <=> ADP + Phosphoenolpyruvate (R00200, EC 2.7.1.40). Catalysed by pyruvate kinase: pyk (FXN65_19140), pyk (FXN65_22460).
- Phosphonoacetaldehyde <=> Acetaldehyde. Phosphonoacetaldehyde + H2O <=> Acetaldehyde + Orthophosphate (R00747, EC 3.11.1.1). Catalysed by phosphonoacetaldehyde hydrolase: FXN65_03515.
- Pyruvate <=> Acetyl-CoA. Pyruvate + CoA + NAD+ <=> Acetyl-CoA + CO2 + NADH + H+ (R00209, EC 1.2.1.104). Catalysed by pyruvate dehydrogenase E1 component subunit alpha: pdhA (FXN65_13980); pyruvate dehydrogenase E1 component subunit beta: FXN65_13975; pyruvate dehydrogenase E1 component: aceE (FXN65_25675); dihydrolipoyl dehydrogenase: lpdA (FXN65_10085), lpdA (FXN65_15840); pyruvate dehydrogenase E2 component (dihydrolipoyllysine-residue acetyltransferase): FXN65_13970, aceF (FXN65_25680).
- Succinate semialdehyde <=> Succinate. Succinate semialdehyde + NAD+ + H2O <=> Succinate + NADH + H+ (R00713, EC 1.2.1.16, 1.2.1.24). Catalysed by succinate-semialdehyde dehydrogenase / glutarate-semialdehyde dehydrogenase: gabD, FXN65_20170, FXN65_20325; succinate-semialdehyde dehydrogenase: FXN65_12515.
- Succinate semialdehyde <=> Succinate. Succinate semialdehyde + NADP+ + H2O <=> Succinate + NADPH + H+ (R00714, EC 1.2.1.16, 1.2.1.79). Catalysed by succinate-semialdehyde dehydrogenase / glutarate-semialdehyde dehydrogenase: gabD, FXN65_20170, FXN65_20325; succinate-semialdehyde dehydrogenase: FXN65_12515.
- (S)-3-Hydroxybutanoyl-CoA <=> Acetoacetyl-CoA. (S)-3-Hydroxybutanoyl-CoA + NADP+ <=> Acetoacetyl-CoA + NADPH + H+ (R01976, EC 1.1.1.157). Catalysed by 3-hydroxybutyryl-CoA dehydrogenase: paaC.
- 4-Methylcatechol <=> 3-Methyl-cis,cis-hexadienedioate. 4-Methylcatechol + Oxygen <=> 3-Methyl-cis,cis-hexadienedioate (R05299, EC 1.13.11.1). Catalysed by catechol 1,2-dioxygenase: catA, FXN65_19740.
- 3-Methyl-cis,cis-hexadienedioate <=> 3-Methylmuconolactone (R09229, EC 5.5.1.1). Catalysed by muconate cycloisomerase: FXN65_06745.
- L-Glutamate <=> L-Glutamine. 2 L-Glutamate + NADP+ <=> L-Glutamine + 2-Oxoglutarate + NADPH + H+ (R00114, EC 1.4.1.13). Catalysed by glutamate synthase (NADPH) large chain: gltB; glutamate synthase (NADPH) small chain: FXN65_25770.
- L-Glutamate <=> 2-Oxoglutarate. L-Glutamate + NAD+ + H2O <=> 2-Oxoglutarate + Ammonia + NADH + H+ (R00243, EC 1.4.1.2). Catalysed by glutamate dehydrogenase: FXN65_09580.
- 2-Oxoglutarate <=> Succinyl-CoA. 2-Oxoglutarate + CoA + NAD+ <=> Succinyl-CoA + CO2 + NADH + H+ (R08549, EC 1.2.1.105). Catalysed by 2-oxoglutarate dehydrogenase E1 component: FXN65_10075; dihydrolipoyl dehydrogenase: lpdA; 2-oxoglutarate dehydrogenase E2 component (dihydrolipoamide succinyltransferase): odhB (FXN65_10080).
- 4-Aminobutanoate <=> Succinate semialdehyde. 4-Aminobutanoate + 2-Oxoglutarate <=> Succinate semialdehyde + L-Glutamate (R01648, EC 2.6.1.19). Catalysed by 4-aminobutyrate aminotransferase / (S)-3-amino-2-methylpropionate transaminase / 5-aminovalerate transaminase: gabT; 5-aminovalerate/4-aminobutyrate aminotransferase: gabT.
- L-Glutamate <=> L-Glutamyl-tRNA(Glu). tRNA(Glu) + L-Glutamate + ATP <=> L-Glutamyl-tRNA(Glu) + Diphosphate + AMP (R05578, EC 6.1.1.17). Catalysed by glutamyl-tRNA synthetase: FXN65_09210.
- L-Glutamyl-tRNA(Glu) <=> (S)-4-Amino-5-oxopentanoate. L-Glutamyl-tRNA(Glu) + NADPH + H+ <=> (S)-4-Amino-5-oxopentanoate + tRNA(Glu) + NADP+ (R04109, EC 1.2.1.70). Catalysed by glutamyl-tRNA reductase: FXN65_23255.
- (S)-4-Amino-5-oxopentanoate <=> 5-Aminolevulinate. 5-Aminolevulinate <=> (S)-4-Amino-5-oxopentanoate (R02272, EC 5.4.3.8). Catalysed by glutamate-1-semialdehyde 2,1-aminomutase: hemL (FXN65_03740), FXN65_27575.
- 5-Aminolevulinate <=> Porphobilinogen. 2 5-Aminolevulinate <=> Porphobilinogen + 2 H2O (R00036, EC 4.2.1.24). Catalysed by porphobilinogen synthase: hemB (FXN65_26835).
- Porphobilinogen <=> Hydroxymethylbilane. 4 Porphobilinogen + H2O <=> Hydroxymethylbilane + 4 Ammonia (R00084, EC 2.5.1.61). Catalysed by hydroxymethylbilane synthase: hemC (FXN65_26930).
- Hydroxymethylbilane <=> Uroporphyrinogen III. Hydroxymethylbilane <=> Uroporphyrinogen III + H2O (R03165, EC 4.2.1.75). Catalysed by uroporphyrinogen-III synthase: FXN65_26925.
- Uroporphyrinogen III <=> Precorrin 2. 2 S-Adenosyl-L-methionine + Uroporphyrinogen III <=> 2 S-Adenosyl-L-homocysteine + Precorrin 2 (R03194, EC 2.1.1.107). Catalysed by uroporphyrin-III C-methyltransferase / precorrin-2 dehydrogenase / sirohydrochlorin ferrochelatase: cobA (FXN65_15565); uroporphyrin-III C-methyltransferase: cobA (FXN65_18160); uroporphyrin-III C-methyltransferase: FXN65_26920.
- Precorrin 2 <=> Sirohydrochlorin. Precorrin 2 + NAD+ <=> Sirohydrochlorin + NADH + H+ (R03947, EC 1.3.1.76). Catalysed by uroporphyrin-III C-methyltransferase / precorrin-2 dehydrogenase / sirohydrochlorin ferrochelatase: cobA.
- Isocitrate <=> Glyoxylate. Isocitrate <=> Succinate + Glyoxylate (R00479, EC 4.1.3.1). Catalysed by isocitrate/methylisocitrate lyase: FXN65_13445, FXN65_15685.
- 3-Phospho-D-glycerate <=> 3-Phosphonooxypyruvate. 3-Phospho-D-glycerate + NAD+ <=> 3-Phosphonooxypyruvate + NADH + H+ (R01513, EC 1.1.1.95). Catalysed by D-3-phosphoglycerate dehydrogenase / 2-oxoglutarate reductase: serA (FXN65_01495).
- D-Glyceraldehyde 3-phosphate <=> 3-Phospho-D-glycerate. D-Glyceraldehyde 3-phosphate + NADP+ + H2O <=> 3-Phospho-D-glycerate + NADPH + H+ (R01058, EC 1.2.1.9). Catalysed by glyceraldehyde-3-phosphate dehydrogenase (NADP+): FXN65_06635.
- D-Ribose 5-phosphate <=> 5-Phospho-alpha-D-ribose 1-diphosphate. ATP + D-Ribose 5-phosphate <=> AMP + 5-Phospho-alpha-D-ribose 1-diphosphate (R01049, EC 2.7.6.1). Catalysed by ribose-phosphate pyrophosphokinase: FXN65_14080, FXN65_23285.
- N6-Hydroxy-L-lysine <=> N6-Acetyl-N6-hydroxy-L-lysine. Acetyl-CoA + N6-Hydroxy-L-lysine <=> CoA + N6-Acetyl-N6-hydroxy-L-lysine (R03168, EC 2.3.1.102). Catalysed by acetyl CoA:N6-hydroxylysine acetyl transferase: FXN65_12665.
- L-Serine <=> O-Acetyl-L-serine. L-Serine + Acetyl-CoA <=> O-Acetyl-L-serine + CoA (R00586, EC 2.3.1.30). Catalysed by serine O-acetyltransferase: cysE (FXN65_05285), FXN65_15895.
- Hydrogen sulfide + O-Acetyl-L-serine <=> Acetate + L-Cysteine. O-Acetyl-L-serine + Hydrogen sulfide <=> L-Cysteine + Acetate (R00897, EC 2.5.1.47). Catalysed by cysteine synthase: cysK (FXN65_19365), FXN65_22285.
- L-Serine <=> 5,10-Methylenetetrahydromethanopterin. L-Serine + 5,6,7,8-Tetrahydromethanopterin <=> 5,10-Methylenetetrahydromethanopterin + Glycine + H2O (R09099, EC 2.1.2.1). Catalysed by glycine hydroxymethyltransferase: FXN65_02130, FXN65_04140, FXN65_20160, FXN65_20190, FXN65_21000.
- 2-Phospho-D-glycerate <=> 3-Phospho-D-glycerate (R01518, EC 5.4.2.12). Catalysed by 2,3-bisphosphoglycerate-independent phosphoglycerate mutase: FXN65_26245.
- alpha-D-Glucose 6-phosphate <=> beta-D-Fructose 6-phosphate (R02740, EC 5.3.1.9). Catalysed by glucose-6-phosphate isomerase: FXN65_23645.
- Toluate <=> cis-1,2-Dihydroxy-4-methylcyclohexa-3,5-diene-1-carboxylate. Toluate + Oxygen + NADPH + H+ <=> cis-1,2-Dihydroxy-4-methylcyclohexa-3,5-diene-1-carboxylate + NADP+ (R05291, EC 1.14.12.-). Catalysed by benzoate/toluate 1,2-dioxygenase subunit alpha: benA; benzoate/toluate 1,2-dioxygenase subunit beta: benB; benzoate/toluate 1,2-dioxygenase reductase component: FXN65_12615.
- cis-1,2-Dihydroxy-4-methylcyclohexa-3,5-diene-1-carboxylate <=> 4-Methylcatechol. cis-1,2-Dihydroxy-4-methylcyclohexa-3,5-diene-1-carboxylate + NADP+ <=> 4-Methylcatechol + CO2 + NADPH + H+ (R05293, EC 1.3.1.67). Catalysed by dihydroxycyclohexadiene carboxylate dehydrogenase: FXN65_12620.
- Homogentisate <=> 4-Maleylacetoacetate. Homogentisate + Oxygen <=> 4-Maleylacetoacetate (R02519, EC 1.13.11.5). Catalysed by homogentisate 1,2-dioxygenase: FXN65_19905.
- 4-Maleylacetoacetate <=> 4-Fumarylacetoacetate (R03181, EC 5.2.1.2). Catalysed by maleylacetoacetate isomerase: maiA (FXN65_06280), maiA (FXN65_19830).
- Benzene-1,2,4-triol <=> 2-Maleylacetate. Benzene-1,2,4-triol + Oxygen <=> 2-Maleylacetate (R03891, EC 1.13.11.37). Catalysed by hydroxyquinol 1,2-dioxygenase: FXN65_15925.
- Benzene-1,2,4-triol <=> 3-Hydroxy-cis,cis-muconate. Benzene-1,2,4-triol + Oxygen <=> 3-Hydroxy-cis,cis-muconate (R04061, EC 1.13.11.37). Catalysed by hydroxyquinol 1,2-dioxygenase: FXN65_15925.
- 4-Hydroxybenzoate <=> Phenol. 4-Hydroxybenzoate <=> Phenol + CO2 (R01238, EC 4.1.1.61). Catalysed by flavin prenyltransferase: FXN65_03540.
- 3,4-Dihydroxybenzoate <=> 3-Carboxy-cis,cis-muconate. 3,4-Dihydroxybenzoate + Oxygen <=> 3-Carboxy-cis,cis-muconate (R01631, EC 1.13.11.3). Catalysed by protocatechuate 3,4-dioxygenase, alpha subunit: pcaG (FXN65_12570); protocatechuate 3,4-dioxygenase, beta subunit: pcaH (FXN65_12565).
- Formate <=> CO2. Formate + NAD+ <=> H+ + CO2 + NADH (R00519, EC 1.17.1.9). Catalysed by formate dehydrogenase major subunit: FXN65_01970, fdnG (FXN65_24775); formate dehydrogenase iron-sulfur subunit: FXN65_01965, fdxH (FXN65_24770); formate dehydrogenase subunit delta: FXN65_01975; formate dehydrogenase subunit gamma: FXN65_01960, FXN65_24765.
- 4-Hydroxybenzoate <=> 3,4-Dihydroxybenzoate. 4-Hydroxybenzoate + Oxygen + NADPH + H+ <=> 3,4-Dihydroxybenzoate + NADP+ + H2O (R01298, EC 1.14.13.2). Catalysed by p-hydroxybenzoate 3-monooxygenase: pobA (FXN65_12475).
- 4-Hydroxybenzoate <=> 4-Hydroxybenzoyl-CoA. 4-Hydroxybenzoyl-CoA + H2O <=> 4-Hydroxybenzoate + CoA (R01301, EC 3.1.2.23). Catalysed by 4-hydroxybenzoyl-CoA thioesterase: ybgC (FXN65_21430).
- Benzoate <=> (1R,6S)-1,6-Dihydroxycyclohexa-2,4-diene-1-carboxylate. Benzoate + NADPH + H+ + Oxygen <=> (1R,6S)-1,6-Dihydroxycyclohexa-2,4-diene-1-carboxylate + NADP+ (R05622, EC 1.14.12.10). Catalysed by benzoate/toluate 1,2-dioxygenase subunit alpha: benA; benzoate/toluate 1,2-dioxygenase subunit beta: benB; benzoate/toluate 1,2-dioxygenase reductase component: FXN65_12615.
- Methylamine <=> Formaldehyde. Methylamine + H2O + 2 Amicyanin <=> Formaldehyde + Ammonia + 2 Reduced amicyanin + 2 H+ (R00606, EC 1.4.9.1). Catalysed by quinohemoprotein amine dehydrogenase: peaA (FXN65_11785); methylamine dehydrogenase light chain: FXN65_11130; methylamine dehydrogenase heavy chain: FXN65_11145.
- Formaldehyde <=> Formate. Formaldehyde + NAD+ + H2O <=> Formate + NADH + H+ (R00604, EC 1.2.1.46). Catalysed by glutathione-independent formaldehyde dehydrogenase: fdhA (FXN65_02160).
- S-(Hydroxymethyl)glutathione <=> S-Formylglutathione. S-(Hydroxymethyl)glutathione + NAD+ <=> S-Formylglutathione + NADH + H+ (R06983, EC 1.1.1.284). Catalysed by S-(hydroxymethyl)glutathione dehydrogenase / alcohol dehydrogenase: FXN65_21825.
- S-Formylglutathione <=> Formate. S-Formylglutathione + H2O <=> Formate + Glutathione (R00527, EC 3.1.2.12). Catalysed by S-formylglutathione hydrolase: fghA (FXN65_21820).
- Toluene <=> o-Cresol. Toluene + Oxygen + NADH + H+ <=> o-Cresol + NAD+ + H2O (R03560, EC 1.14.13.243). Catalysed by phenol/toluene 2-monooxygenase (NADH) P3/A3: FXN65_03425; phenol/toluene 2-monooxygenase (NADH) P1/A1: FXN65_03415; phenol/toluene 2-monooxygenase (NADH) P2/A2: FXN65_03420; phenol/toluene 2-monooxygenase (NADH) P4/A4: FXN65_03430; phenol/toluene 2-monooxygenase (NADH) P5/A5: FXN65_03435; phenol/toluene 2-monooxygenase (NADH) P0/A0: FXN65_03410.
- o-Cresol <=> 2,3-Dihydroxytoluene. o-Cresol + Oxygen + NADH + H+ <=> 2,3-Dihydroxytoluene + NAD+ + H2O (R03608, EC 1.14.13.243). Catalysed by phenol/toluene 2-monooxygenase (NADH) P3/A3: FXN65_03425; phenol/toluene 2-monooxygenase (NADH) P1/A1: FXN65_03415; phenol/toluene 2-monooxygenase (NADH) P2/A2: FXN65_03420; phenol/toluene 2-monooxygenase (NADH) P4/A4: FXN65_03430; phenol/toluene 2-monooxygenase (NADH) P5/A5: FXN65_03435; phenol/toluene 2-monooxygenase (NADH) P0/A0: FXN65_03410.
- 4-Hydroxybenzaldehyde <=> 4-Hydroxybenzoate. 4-Hydroxybenzaldehyde + NADP+ + H2O <=> 4-Hydroxybenzoate + NADPH + H+ (R01294, EC 1.2.1.96). Catalysed by 4-hydroxybenzaldehyde dehydrogenase (NADP+): FXN65_13830.
- D-Gluconic acid <=> 6-Phospho-D-gluconate. ATP + D-Gluconic acid <=> ADP + 6-Phospho-D-gluconate (R01737, EC 2.7.1.12). Catalysed by gluconokinase: FXN65_11410.
- L-Aspartate 4-semialdehyde <=> (2S,4S)-4-Hydroxy-2,3,4,5-tetrahydrodipicolinate. L-Aspartate 4-semialdehyde + Pyruvate <=> (2S,4S)-4-Hydroxy-2,3,4,5-tetrahydrodipicolinate + H2O (R10147, EC 4.3.3.7). Catalysed by 4-hydroxy-tetrahydrodipicolinate synthase: dapA (FXN65_19460), FXN65_21330.
- 5-Hydroxyectoine <=> (2S,3S)-2-Acetamido-3-hydroxy-4-aminobutyrate. 5-Hydroxyectoine + H2O <=> (2S,3S)-2-Acetamido-3-hydroxy-4-aminobutyrate (R13638, EC 3.5.4.44). Catalysed by ectoine hydrolase: doeA.
- (2S,3S)-2-Acetamido-3-hydroxy-4-aminobutyrate <=> 4-Amino-L-allothreonine. (2S,3S)-2-Acetamido-3-hydroxy-4-aminobutyrate + H2O <=> 4-Amino-L-allothreonine + Acetate (R13639, EC 3.5.1.125). Catalysed by N2-acetyl-L-2,4-diaminobutanoate deacetylase: doeB.
- Pimeloyl-CoA <=> 6-Carboxyhex-2-enoyl-CoA. Pimeloyl-CoA + NAD+ <=> 6-Carboxyhex-2-enoyl-CoA + NADH + H+ (R05311, EC 1.3.1.62). Catalysed by pimeloyl-CoA dehydrogenase small subunit: FXN65_13110.
- 3-Hydroxypimeloyl-CoA <=> 3-Oxopimeloyl-CoA. 3-Hydroxypimeloyl-CoA + NAD+ <=> 3-Oxopimeloyl-CoA + NADH + H+ (R05305, EC 1.1.1.35). Catalysed by 3-hydroxyacyl-CoA dehydrogenase / enoyl-CoA hydratase / 3-hydroxybutyryl-CoA epimerase: FXN65_17080; 3-hydroxyacyl-CoA dehydrogenase / enoyl-CoA hydratase / 3-hydroxybutyryl-CoA epimerase / enoyl-CoA isomerase: fadB; 3-hydroxyacyl-CoA dehydrogenase: FXN65_13170.
- 3-Oxopimeloyl-CoA <=> Glutaryl-CoA. 3-Oxopimeloyl-CoA + CoA <=> Glutaryl-CoA + Acetyl-CoA (R05586, EC 2.3.1.16). Catalysed by acetyl-CoA acyltransferase: FXN65_06340, FXN65_06395, FXN65_12695, FXN65_13165, FXN65_06215, fadA, FXN65_18860.
- Xanthine <=> Urate. Xanthine + NAD+ + H2O <=> Urate + NADH + H+ (R02103, EC 1.17.1.4). Catalysed by xanthine dehydrogenase small subunit: xdhA (FXN65_19020); xanthine dehydrogenase large subunit: xdhB (FXN65_19025).
- 5-Hydroxyisourate <=> 5-Hydroxy-2-oxo-4-ureido-2,5-dihydro-1H-imidazole-5-carboxylate. 5-Hydroxyisourate + H2O <=> 5-Hydroxy-2-oxo-4-ureido-2,5-dihydro-1H-imidazole-5-carboxylate (R06601, EC 3.5.2.17). Catalysed by 5-hydroxyisourate hydrolase: FXN65_11330, uraH (FXN65_19050).
- (S)-Allantoin <=> Allantoate. (S)-Allantoin + H2O <=> Allantoate (R02425, EC 3.5.2.5). Catalysed by allantoinase: puuE (FXN65_16085), puuE (FXN65_19055).
- Urea <=> HCO3- + Ammonia. Urea + 2 H2O <=> HCO3- + 2 Ammonia (R13420, EC 3.5.1.5). Catalysed by urease subunit alpha: ureC (FXN65_25060); urease subunit beta: FXN65_25055; urease subunit gamma: ureA (FXN65_25045).
- Ammonia <=> L-Glutamine. ATP + L-Glutamate + Ammonia <=> ADP + Orthophosphate + L-Glutamine (R00253, EC 6.3.1.2). Catalysed by glutamine synthetase: FXN65_01090, FXN65_01100, FXN65_02415, FXN65_06935, FXN65_08085, FXN65_11050, FXN65_16275, FXN65_26190, FXN65_27580.
- (S)-Ureidoglycine <=> (S)-Ureidoglycolate. (S)-Ureidoglycine + H2O <=> (S)-Ureidoglycolate + Ammonia (R05554, EC 3.5.3.26). Catalysed by (S)-ureidoglycine aminohydrolase: FXN65_19760.
- (S)-Allantoin <=> (R)(-)-Allantoin (R03925, EC 5.1.99.3). Catalysed by allantoin racemase: FXN65_02495.
- Acrylic acid <=> Propenoyl-CoA. Acetyl-CoA + Acrylic acid <=> Acetate + Propenoyl-CoA (R05509, EC 2.8.3.12). Catalysed by glutaconate CoA-transferase, subunit B: FXN65_15070.
- Acrylic acid <=> Acrylamide. Acrylic acid + Ammonia <=> Acrylamide + H2O (R05551, EC 3.5.1.4). Catalysed by amidase: FXN65_06685, FXN65_11630, FXN65_13530, FXN65_22150, FXN65_26775.
- Acrylamide <=> Acrylonitrile. Acrylamide <=> Acrylonitrile + H2O (R05379, EC 4.2.1.84). Catalysed by nitrile hydratase subunit alpha: nthA (FXN65_13505); nitrile hydratase subunit beta: nthB (FXN65_13510).
- 3'-Phosphoadenylyl sulfate <=> Adenylyl sulfate. 3'-Phosphoadenylyl sulfate + H2O <=> Adenylyl sulfate + Orthophosphate (R00508, EC 3.1.3.7). Catalysed by 3'(2'), 5'-bisphosphate nucleotidase: cysQ (FXN65_26490).
- O-Succinyl-L-homoserine + Hydrogen sulfide <=> L-Homocysteine + Succinate (R01288, EC 2.5.1.48, 2.5.1.-). Catalysed by cystathionine gamma-synthase: FXN65_00965; O-succinylhomoserine sulfhydrylase: FXN65_09370.
- 3-Oxoadipate <=> 2-Maleylacetate. 3-Oxoadipate + NAD+ <=> 2-Maleylacetate + NADH + H+ (R02988, EC 1.3.1.32). Catalysed by maleylacetate reductase: FXN65_15930.
- 3-Oxoadipate <=> 2-Maleylacetate. 3-Oxoadipate + NADP+ <=> 2-Maleylacetate + NADPH + H+ (R02989, EC 1.3.1.32). Catalysed by maleylacetate reductase: FXN65_15930.
- Methanethiol <=> Dimethyl sulfide. S-Adenosyl-L-methionine + Methanethiol <=> S-Adenosyl-L-homocysteine + Dimethyl sulfide (R11546, EC 2.1.1.334). Catalysed by methanethiol S-methyltransferase: FXN65_10180.
- Thiosulfate <=> Sulfite. Thiosulfate + Cyanide ion <=> Sulfite + Thiocyanate (R01931, EC 2.8.1.1). Catalysed by thiosulfate/3-mercaptopyruvate sulfurtransferase: FXN65_19485, FXN65_25440; thiosulfate sulfurtransferase: glpE (FXN65_02590), FXN65_14370; thiosulfate sulfurtransferase: FXN65_17095.
- Carbamoyl phosphate <=> Ammonia + CO2. ATP + Ammonia + HCO3- <=> ADP + Carbamoyl phosphate + H2O (R00150, EC 2.7.2.2). Catalysed by carbamate kinase: arcC (FXN65_26480).
- D-Glucose 1-phosphate <=> UDP-glucose. UTP + D-Glucose 1-phosphate <=> Diphosphate + UDP-glucose (R00289, EC 2.7.7.9). Catalysed by UTP--glucose-1-phosphate uridylyltransferase: galU (FXN65_15130).
- UDP-glucose <=> UDP-glucuronate. UDP-glucose + H2O + 2 NAD+ <=> UDP-glucuronate + 2 NADH + 2 H+ (R00286, EC 1.1.1.22). Catalysed by UDPglucose 6-dehydrogenase: FXN65_08260, FXN65_12105, FXN65_15135.
- O-Phospho-L-serine <=> L-Serine. O-Phospho-L-serine + H2O <=> L-Serine + Orthophosphate (R00582, EC 3.1.3.3). Catalysed by phosphoserine phosphatase: serB (FXN65_25460); phosphoserine / homoserine phosphotransferase: thrH (FXN65_16560).
- (R)-Lactate <=> Pyruvate. (R)-Lactate + NAD+ <=> Pyruvate + NADH + H+ (R00704, EC 1.1.1.28). Catalysed by D-lactate dehydrogenase: FXN65_21630.
- Ethanol <=> Acetaldehyde. Ethanol + NADP+ <=> Acetaldehyde + NADPH + H+ (R00746, EC 1.1.1.2). Catalysed by alcohol dehydrogenase (NADP+): FXN65_13050.
- Ethanol <=> Acetaldehyde. Ethanol + NAD+ <=> Acetaldehyde + NADH + H+ (R00754, EC 1.1.1.1). Catalysed by S-(hydroxymethyl)glutathione dehydrogenase / alcohol dehydrogenase: FXN65_21825; alcohol dehydrogenase, propanol-preferring: adhP (FXN65_27430).
- D-Fructose 1-phosphate <=> Glycerone phosphate. D-Fructose 1-phosphate <=> Glycerone phosphate + D-Glyceraldehyde (R02568, EC 4.1.2.13). Catalysed by fructose-bisphosphate aldolase, class II: fba.
- beta-D-Glucose <=> beta-D-Glucose 6-phosphate. ATP + beta-D-Glucose <=> ADP + beta-D-Glucose 6-phosphate (R01600, EC 2.7.1.2). Catalysed by glucokinase: FXN65_06570.
- alpha-D-Glucose <=> alpha-D-Glucose 6-phosphate. ATP + alpha-D-Glucose <=> ADP + alpha-D-Glucose 6-phosphate (R01786, EC 2.7.1.2). Catalysed by glucokinase: FXN65_06570.
- D-Glucose 1-phosphate <=> alpha-D-Glucose 6-phosphate (R00959, EC 5.4.2.2). Catalysed by phosphomannomutase / phosphoglucomutase: FXN65_27165.
- Butanal <=> Butanoyl-CoA. Butanal + CoA + NAD+ <=> Butanoyl-CoA + NADH + H+ (R01172, EC 1.2.1.10, 1.2.1.87). Catalysed by acetaldehyde/propanal dehydrogenase: FXN65_06425.
